GCA_000026225.1 (dienerlab/2026_strain_course): reductive TCA cycle I
Organism: an organism or community that the file does not name
27 reactions and 26 genes.

1. (S)-malate:NAD+ oxidoreductase (rxn00248_c0), EC 1.1.1.37
   NAD + L-Malate <=> H+ + NADH + Oxaloacetate  (cytosol)
   Genes: CU928158_2_3056

2. (S)-malate hydro-lyase (fumarate-forming) (rxn00799_c0), EC 4.2.1.2
   L-Malate <=> H2O + Fumarate  (cytosol)
   Genes: CU928158_2_1335 or CU928158_2_1336 or CU928158_2_2264 or CU928158_2_2718 or CU928158_2_3949 or CU928158_2_3963

3. fumarate reductase (rxn08527_c0), EC 1.3.5.1
   Fumarate + Menaquinol 8 => Succinate + Menaquinone 8  (cytosol)
   Genes: (CU928158_2_2271 or CU928158_2_3978 or CU928158_2_3979 or CU928158_2_455) and CU928158_2_3976 and CU928158_2_3977

4. Succinate:CoA ligase (ADP-forming) (rxn00285_c0), EC 6.2.1.5
   ATP + CoA + Succinate <=> Phosphate + ADP + Succinyl-CoA  (cytosol)
   Genes: (CU928158_2_1540 or CU928158_2_2267 or CU928158_2_3924) and (CU928158_2_1541 or CU928158_2_2266 or CU928158_2_3925)

5. fumarate reductase complex (i.e. FRD, involved in anaerobic respiration, repressed in aerobic respiration) (rxn09272_c0), EC 1.3.5.1
   Succinate + Ubiquinone-8 => Fumarate + Ubiquinol-8  (cytosol)
   Genes: (CU928158_2_2271 or CU928158_2_3978 or CU928158_2_3979 or CU928158_2_455) and CU928158_2_3976 and CU928158_2_3977

6. fumarate reductase (rxn08528_c0), EC 1.3.5.1
   Fumarate + 2-Demethylmenaquinol 8 => Succinate + 2-Demethylmenaquinone 8  (cytosol)
   Genes: (CU928158_2_2271 or CU928158_2_3978 or CU928158_2_3979 or CU928158_2_455) and CU928158_2_3976 and CU928158_2_3977

7. Succinic dehydrogenase (rxn09417_c0), EC 1.3.5.1
   Succinate + Ubiquinone-6 => Fumarate + Ubiquinol-6  (cytosol)
   Genes: (CU928158_2_2271 or CU928158_2_3978 or CU928158_2_3979 or CU928158_2_455) and CU928158_2_3976 and CU928158_2_3977

8. fumarate reductase (rxn10619_c0), EC 1.3.5.1
   Fumarate + Menaquinol6 => Succinate + Menaquinone6  (cytosol)
   Genes: (CU928158_2_2271 or CU928158_2_3978 or CU928158_2_3979 or CU928158_2_455) and CU928158_2_3976 and CU928158_2_3977

9. succinate dehydrogenase (menaquinol 7:0 proton) (rxn13706_c0), EC 1.3.5.1
   Fumarate [cytosol] + mql7 [extracellular space] <=> Succinate [cytosol] + Menaquinone 7 [extracellular space]
   Genes: (CU928158_2_2271 or CU928158_2_3978 or CU928158_2_3979 or CU928158_2_455) and CU928158_2_3976 and CU928158_2_3977

10. succinate dehydrogenase (methylmenaquinol 7: 0proton) (rxn13707_c0), EC 1.3.5.1
   Fumarate [cytosol] + methymenaquinol 7 [extracellular space] => Succinate [cytosol] + methylmenaquinone 7 [extracellular space]
   Genes: (CU928158_2_2271 or CU928158_2_3978 or CU928158_2_3979 or CU928158_2_455) and CU928158_2_3976 and CU928158_2_3977

11. citrate hydroxymutase (rxn00973_c0), EC 4.2.1.3
   Citrate <=> Isocitrate  (cytosol)
   Genes: CU928158_2_133 or CU928158_2_1583 or CU928158_2_2526 or CU928158_2_3478 or CU928158_2_3480 or CU928158_2_3482

12. Isocitrate:NADP+ oxidoreductase (decarboxylating) (rxn00198_c0), EC 1.1.1.42
   NADP + Isocitrate => CO2 + NADPH + 2-Oxoglutarate  (cytosol)
   Genes: CU928158_2_1695

13. Isocitrate:NADP+ oxidoreductase (decarboxylating) (rxn01387_c0), EC 1.1.1.42
   NADP + Isocitrate <=> H+ + NADPH + Oxalosuccinate  (cytosol)
   Genes: CU928158_2_1695

14. oxalosuccinate carboxy-lyase (2-oxoglutarate-forming) (rxn00199_c0), EC 1.1.1.42
   H+ + Oxalosuccinate => CO2 + 2-Oxoglutarate  (cytosol)
   Genes: CU928158_2_1695

15. Isocitrate:NADP+ oxidoreductase (rxn15278_c0), EC 1.1.1.42
   NADP + D-threo-Isocitric acid <=> H+ + NADPH + Oxalosuccinate  (cytosol)
   Genes: CU928158_2_1695

16. Isocitrate:NADP+ oxidoreductase (rxn15279_c0), EC 1.1.1.42
   NADP + D-erythro-Isocitric acid <=> H+ + NADPH + Oxalosuccinate  (cytosol)
   Genes: CU928158_2_1695

17. isocitrate hydro-lyase (cis-aconitate-forming) (rxn01388_c0), EC 4.2.1.3
   Isocitrate <=> H2O + cis-Aconitate  (cytosol)
   Genes: CU928158_2_133 or CU928158_2_1583 or CU928158_2_2526 or CU928158_2_3478 or CU928158_2_3480 or CU928158_2_3482

18. citrate hydro-lyase (cis-aconitate-forming) (rxn00974_c0), EC 4.2.1.3
   Citrate <=> H2O + cis-Aconitate  (cytosol)
   Genes: CU928158_2_133 or CU928158_2_1583 or CU928158_2_2526 or CU928158_2_3478 or CU928158_2_3480 or CU928158_2_3482

19. isocitrate hydro-lyase (cis-aconitate-forming) (rxn15280_c0), EC 4.2.1.3
   D-threo-Isocitric acid <=> H2O + cis-Aconitate  (cytosol)
   Genes: CU928158_2_133 or CU928158_2_1583 or CU928158_2_2526 or CU928158_2_3478 or CU928158_2_3480 or CU928158_2_3482

20. isocitrate hydro-lyase (cis-aconitate-forming) (rxn15281_c0), EC 4.2.1.3
   D-erythro-Isocitric acid <=> H2O + cis-Aconitate  (cytosol)
   Genes: CU928158_2_133 or CU928158_2_1583 or CU928158_2_2526 or CU928158_2_3478 or CU928158_2_3480 or CU928158_2_3482

21. Itaconate:CoA ligase (ADP-forming) (rxn01731_c0), EC 6.2.1.5
   H+ + ATP + CoA + Itaconate <=> Phosphate + ADP + Itaconyl-CoA  (cytosol)
   Genes: (CU928158_2_1540 or CU928158_2_2267 or CU928158_2_3924) and (CU928158_2_1541 or CU928158_2_2266 or CU928158_2_3925)

22. 3-(3,5-Diiodo-4-hydroxyphenyl)lactate:NAD+ oxidoreductase (rxn02459_c0), EC 1.1.1.37
   NAD + 3-(3,5-Diiodo-4-hydroxyphenyl)lactate <=> H+ + NADH + 3,5-Diiodo-4-hydroxyphenylpyruvate  (cytosol)
   Genes: CU928158_2_3056

23. pyruvate ferredoxin oxidoreductase (rxn05938_c0), EC 1.2.7.1
   H+ + CO2 + Acetyl-CoA + 2 Reducedferredoxin <=> Pyruvate + CoA + 2 Oxidizedferredoxin  (cytosol)

24. citrate hydroxymutase (rxn15171_c0), EC 4.2.1.3
   Citrate <=> D-threo-Isocitric acid  (cytosol)
   Genes: CU928158_2_133 or CU928158_2_1583 or CU928158_2_2526 or CU928158_2_3478 or CU928158_2_3480 or CU928158_2_3482

25. Isocitrate:NADP+ oxidoreductase (decarboxylating) (rxn15022_c0), EC 1.1.1.42
   NADP + D-threo-Isocitric acid => CO2 + NADPH + 2-Oxoglutarate  (cytosol)
   Genes: CU928158_2_1695

26. citrate hydroxymutase (rxn15172_c0), EC 4.2.1.3
   Citrate <=> D-erythro-Isocitric acid  (cytosol)
   Genes: CU928158_2_133 or CU928158_2_1583 or CU928158_2_2526 or CU928158_2_3478 or CU928158_2_3480 or CU928158_2_3482

27. Isocitrate:NADP+ oxidoreductase (decarboxylating) (rxn15023_c0), EC 1.1.1.42
   NADP + D-erythro-Isocitric acid => CO2 + NADPH + 2-Oxoglutarate  (cytosol)
   Genes: CU928158_2_1695

Genes: CU928158_2_1695, CU928158_2_3056, CU928158_2_1540, CU928158_2_2267, CU928158_2_3924, CU928158_2_1541, CU928158_2_2266, CU928158_2_3925, CU928158_2_1335, CU928158_2_1336, CU928158_2_2264, CU928158_2_2718, CU928158_2_3949, CU928158_2_3963, CU928158_2_133, CU928158_2_1583, CU928158_2_2526, CU928158_2_3478, CU928158_2_3480, CU928158_2_3482, CU928158_2_2271, CU928158_2_3978, CU928158_2_3979, CU928158_2_455, CU928158_2_3976, CU928158_2_3977